2-Oxocarboxylic acid metabolism - Lysinibacillus pakistanensis
KEGG pathway lpak01210
Organism: Lysinibacillus pakistanensis (Prokaryotes > Bacteria > Bacilli > Lysinibacillus)
Projected from a reference pathway through KEGG orthologs, so not all of it need apply to this organism.
Class: Pathway map

2-Oxocarboxylic acids, also called 2-oxo acids and alpha-keto acids, are the most elementary set of metabolites that includes pyruvate (2-oxopropanoate), 2-oxobutanoate, oxaloacetate (2-oxosuccinate) and 2-oxoglutarate. This diagram illustrates the architecture of chain extension and modification reaction modules for 2-oxocarboxylic acids. The chain extension module RM001 is a tricarboxylic pathway where acetyl-CoA derived carbon is used to extend the chain length by one. The chain modification modules RM002 (including RM032) and RM033, together with a reductive amination step (RC00006 or RC00036), generate basic and branched-chain amino acids, respectively. The modification module RM030 is used in the biosynthesis of glucosinolates, a class of plant secondary metabolites, for conversion to oxime followed by addition of thio-glucose moiety. Furthermore, the chain extension from 2-oxoadipate to 2-oxosuberate is followed by coenzyme B biosynthesis in methonogenic archaea.

Citrate cycle, first carbon oxidation, oxaloacetate => 2-oxoglutarate (module M00010, complete in this genome):
1) Oxaloacetate + Acetyl-CoA => Citrate. Citrate + CoA <=> Acetyl-CoA + H2O + Oxaloacetate (R00351, EC 2.3.3.1, 2.3.3.5). Catalysed by citrate synthase: citZ (GDS87_17955).
2) Citrate => Isocitrate. Citrate <=> cis-Aconitate + H2O (R01325, EC 4.2.1.3). Catalysed by aconitate hydratase: acnA (GDS87_13055). Then: Isocitrate <=> cis-Aconitate + H2O (R01900, EC 4.2.1.3). Catalysed by aconitate hydratase: acnA. Alternatively: Citrate <=> Isocitrate (R01324, EC 4.2.1.3). Catalysed by aconitate hydratase: acnA.
3) Isocitrate => 2-Oxoglutarate. Isocitrate + NADP+ <=> Oxalosuccinate + NADPH + H+ (R01899, EC 1.1.1.42). Catalysed by isocitrate dehydrogenase: GDS87_17950. Then: Oxalosuccinate <=> 2-Oxoglutarate + CO2 (R00268, EC 1.1.1.42). Catalysed by isocitrate dehydrogenase: GDS87_17950. Alternatively: Isocitrate + NADP+ <=> 2-Oxoglutarate + CO2 + NADPH + H+ (R00267, EC 1.1.1.42). Catalysed by isocitrate dehydrogenase: GDS87_17950.

Ornithine biosynthesis, glutamate => ornithine (module M00028, complete in this genome):
1) L-Glutamate => N-Acetyl-L-glutamate. Acetyl-CoA + L-Glutamate <=> CoA + N-Acetyl-L-glutamate (R00259, EC 2.3.1.1). Catalysed by glutamate N-acetyltransferase / amino-acid N-acetyltransferase: argJ (GDS87_18185).
2) N-Acetyl-L-glutamate => N-Acetyl-L-glutamate 5-phosphate. ATP + N-Acetyl-L-glutamate <=> ADP + N-Acetyl-L-glutamate 5-phosphate (R02649, EC 2.7.2.8). Catalysed by acetylglutamate kinase: argB (GDS87_18180).
3) N-Acetyl-L-glutamate 5-phosphate => N-Acetyl-L-glutamate 5-semialdehyde. N-Acetyl-L-glutamate 5-semialdehyde + Orthophosphate + NADP+ <=> N-Acetyl-L-glutamate 5-phosphate + NADPH + H+ (R03443, EC 1.2.1.38). Catalysed by N-acetyl-gamma-glutamyl-phosphate reductase: GDS87_18190.
4) N-Acetyl-L-glutamate 5-semialdehyde => N-Acetylornithine. N-Acetylornithine + 2-Oxoglutarate <=> N-Acetyl-L-glutamate 5-semialdehyde + L-Glutamate (R02283, EC 2.6.1.11). Catalysed by acetylornithine/N-succinyldiaminopimelate aminotransferase: GDS87_18175.
5) N-Acetylornithine => L-Ornithine. N-Acetylornithine + L-Glutamate <=> L-Ornithine + N-Acetyl-L-glutamate (R02282, EC 2.3.1.35). Catalysed by glutamate N-acetyltransferase / amino-acid N-acetyltransferase: argJ.

Leucine biosynthesis, 2-oxoisovalerate => 2-oxoisocaproate (module M00432, complete in this genome):
1) 3-Methyl-2-oxobutanoic acid + Acetyl-CoA => alpha-Isopropylmalate. alpha-Isopropylmalate + CoA <=> Acetyl-CoA + 3-Methyl-2-oxobutanoic acid + H2O (R01213, EC 2.3.3.13). Catalysed by 2-isopropylmalate synthase: GDS87_22445.
2) alpha-Isopropylmalate => (2R,3S)-3-Isopropylmalate. alpha-Isopropylmalate <=> 2-Isopropylmaleate + H2O (R03968, EC 4.2.1.33). Catalysed by 3-isopropylmalate/(R)-2-methylmalate dehydratase large subunit: leuC (GDS87_14135); 3-isopropylmalate/(R)-2-methylmalate dehydratase small subunit: leuD (GDS87_14130). Then: (2R,3S)-3-Isopropylmalate <=> 2-Isopropylmaleate + H2O (R04001, EC 4.2.1.33). Catalysed by 3-isopropylmalate/(R)-2-methylmalate dehydratase large subunit: leuC; 3-isopropylmalate/(R)-2-methylmalate dehydratase small subunit: leuD.
3) (2R,3S)-3-Isopropylmalate => 4-Methyl-2-oxopentanoate. (2R,3S)-3-Isopropylmalate + NAD+ <=> (2S)-2-Isopropyl-3-oxosuccinate + NADH + H+ (R04426, EC 1.1.1.85). Catalysed by 3-isopropylmalate dehydrogenase: leuB (GDS87_14140). Then: 4-Methyl-2-oxopentanoate + CO2 <=> (2S)-2-Isopropyl-3-oxosuccinate (R01652). Non-enzymatic.

Valine/isoleucine biosynthesis, pyruvate => valine / 2-oxobutanoate => isoleucine (module M00019, partly present):
1) Pyruvate => (S)-2-Acetolactate. (S)-2-Acetolactate + CO2 <=> 2 Pyruvate (R00226, EC 2.2.1.6). Catalysed by acetolactate synthase I/II/III large subunit: ilvB (GDS87_14155); acetolactate synthase I/III small subunit: ilvN (GDS87_14150).
2) (S)-2-Acetolactate <=> 3-Hydroxy-3-methyl-2-oxobutanoic acid (R05071, EC 1.1.1.86). Catalysed by ketol-acid reductoisomerase: ilvC (GDS87_14145).
3) 3-Hydroxy-3-methyl-2-oxobutanoic acid => (R)-2,3-Dihydroxy-3-methylbutanoate. (R)-2,3-Dihydroxy-3-methylbutanoate + NADP+ <=> 3-Hydroxy-3-methyl-2-oxobutanoic acid + NADPH + H+ (R04440, EC 1.1.1.86). Catalysed by ketol-acid reductoisomerase: ilvC.
Alternative to steps 2-3: (S)-2-Acetolactate => (R)-2,3-Dihydroxy-3-methylbutanoate. (R)-2,3-Dihydroxy-3-methylbutanoate + NADP+ <=> (S)-2-Acetolactate + NADPH + H+ (R04439, EC 1.1.1.86). Catalysed by ketol-acid reductoisomerase: ilvC.
4) (R)-2,3-Dihydroxy-3-methylbutanoate => 3-Methyl-2-oxobutanoic acid. (R)-2,3-Dihydroxy-3-methylbutanoate <=> 3-Methyl-2-oxobutanoic acid + H2O (R04441, EC 4.2.1.9). Catalysed by dihydroxy-acid dehydratase: ilvD (GDS87_14160).
5) 3-Methyl-2-oxobutanoic acid <=> L-Valine. Reaction R01214. No gene is listed for this step.
6) New starting compound: 2-Oxobutanoate => (S)-2-Aceto-2-hydroxybutanoate. Pyruvate + 2-Oxobutanoate <=> (S)-2-Aceto-2-hydroxybutanoate + CO2 (R08648, EC 2.2.1.6). Catalysed by acetolactate synthase I/II/III large subunit: ilvB; acetolactate synthase I/III small subunit: ilvN.
7) (S)-2-Aceto-2-hydroxybutanoate <=> (R)-3-Hydroxy-3-methyl-2-oxopentanoate (R05069, EC 1.1.1.86). Catalysed by ketol-acid reductoisomerase: ilvC.
8) (R)-3-Hydroxy-3-methyl-2-oxopentanoate => (R)-2,3-Dihydroxy-3-methylpentanoate. (R)-2,3-Dihydroxy-3-methylpentanoate + NADP+ <=> (R)-3-Hydroxy-3-methyl-2-oxopentanoate + NADPH + H+ (R05068, EC 1.1.1.86). Catalysed by ketol-acid reductoisomerase: ilvC.
9) (R)-2,3-Dihydroxy-3-methylpentanoate => (S)-3-Methyl-2-oxopentanoic acid. (R)-2,3-Dihydroxy-3-methylpentanoate <=> (S)-3-Methyl-2-oxopentanoic acid + H2O (R05070, EC 4.2.1.9). Catalysed by dihydroxy-acid dehydratase: ilvD.
10) (S)-3-Methyl-2-oxopentanoic acid <=> L-Isoleucine. Reaction R02199. No gene is listed for this step.

Isoleucine biosynthesis, pyruvate => 2-oxobutanoate (module M00535, partly present):
1) Pyruvate => (R)-2-Methylmalate. Reaction R07399. No gene is listed for this step.
2) (R)-2-Methylmalate => 2-Methylmaleate. (R)-2-Methylmalate <=> 2-Methylmaleate + H2O (R03896, EC 4.2.1.35). Catalysed by 3-isopropylmalate/(R)-2-methylmalate dehydratase large subunit: leuC; 3-isopropylmalate/(R)-2-methylmalate dehydratase small subunit: leuD.
3) 2-Methylmaleate => D-erythro-3-Methylmalate. 2-Methylmaleate + H2O <=> D-erythro-3-Methylmalate (R03898, EC 4.2.1.35). Catalysed by 3-isopropylmalate/(R)-2-methylmalate dehydratase large subunit: leuC; 3-isopropylmalate/(R)-2-methylmalate dehydratase small subunit: leuD.
4) D-erythro-3-Methylmalate => 2-Oxobutanoate. 2-Oxobutanoate + CO2 + NADH + H+ <=> D-erythro-3-Methylmalate + NAD+ (R00994, EC 1.1.1.85). Catalysed by 3-isopropylmalate dehydrogenase: leuB.

Further reactions:
L-Aspartate => 4-Phospho-L-aspartate. ATP + L-Aspartate <=> ADP + 4-Phospho-L-aspartate (R00480, EC 2.7.2.4). Catalysed by aspartate kinase: GDS87_10495, GDS87_17620.
4-Phospho-L-aspartate => L-Aspartate 4-semialdehyde. L-Aspartate 4-semialdehyde + Orthophosphate + NADP+ <=> 4-Phospho-L-aspartate + NADPH + H+ (R02291, EC 1.2.1.11). Catalysed by aspartate-semialdehyde dehydrogenase: GDS87_05640.
Links 2-Oxoglutarate + L-Phenylalanine and L-Glutamate + Phenylpyruvate. L-Phenylalanine + 2-Oxoglutarate <=> Phenylpyruvate + L-Glutamate (R00694, EC 2.6.1.1). Catalysed by aspartate aminotransferase: GDS87_07915.
Links 2-Oxoglutarate + L-Tyrosine and L-Glutamate + 3-(4-Hydroxyphenyl)pyruvate. L-Tyrosine + 2-Oxoglutarate <=> 3-(4-Hydroxyphenyl)pyruvate + L-Glutamate (R00734, EC 2.6.1.1). Catalysed by aspartate aminotransferase: GDS87_07915.
2-Oxoglutarate => Succinyl-CoA. 2 Reduced ferredoxin + Succinyl-CoA + CO2 + 2 H+ <=> 2 Oxidized ferredoxin + 2-Oxoglutarate + CoA (R01197, EC 1.2.7.11, 1.2.7.3). Catalysed by 2-oxoglutarate/2-oxoacid ferredoxin oxidoreductase subunit alpha: GDS87_05745; 2-oxoglutarate/2-oxoacid ferredoxin oxidoreductase subunit beta: GDS87_05750.
2-Oxoglutarate => Succinyl-CoA. 2-Oxoglutarate + CoA + NAD+ <=> Succinyl-CoA + CO2 + NADH + H+ (R08549, EC 1.2.1.105). Catalysed by 2-oxoglutarate dehydrogenase E1 component: GDS87_12130; dihydrolipoyl dehydrogenase: lpdA (GDS87_04000), lpdA (GDS87_04450), lpdA (GDS87_15095), lpdA (GDS87_23980); 2-oxoglutarate dehydrogenase E2 component (dihydrolipoamide succinyltransferase): odhB (GDS87_12135).
2-Oxoadipate => Glutaryl-CoA. 2-Oxoadipate + CoA + NAD+ <=> Glutaryl-CoA + CO2 + NADH + H+ (R01933, EC 1.2.1.-). Catalysed by dihydrolipoyl dehydrogenase: lpdA; 2-oxoglutarate dehydrogenase E2 component (dihydrolipoamide succinyltransferase): odhB.
2-Oxoadipate <=> L-2-Aminoadipate. L-2-Aminoadipate + 2-Oxoglutarate <=> 2-Oxoadipate + L-Glutamate (R01939, EC 2.6.1.39). Catalysed by 2-aminoadipate transaminase: GDS87_14915.
Pyruvate => Acetyl-CoA. Pyruvate + CoA + NAD+ <=> Acetyl-CoA + CO2 + NADH + H+ (R00209, EC 1.2.1.104). Catalysed by pyruvate dehydrogenase E1 component subunit alpha: pdhA (GDS87_04435); pyruvate dehydrogenase E1 component subunit beta: GDS87_04440; dihydrolipoyl dehydrogenase: lpdA; pyruvate dehydrogenase E2 component (dihydrolipoyllysine-residue acetyltransferase): GDS87_04445, GDS87_23985.
Pyruvate => Acetyl-CoA. 2 Reduced ferredoxin + Acetyl-CoA + CO2 + 2 H+ <=> 2 Oxidized ferredoxin + Pyruvate + CoA (R01196, EC 1.2.7.11). Catalysed by 2-oxoglutarate/2-oxoacid ferredoxin oxidoreductase subunit alpha: GDS87_05745; 2-oxoglutarate/2-oxoacid ferredoxin oxidoreductase subunit beta: GDS87_05750.
3-Methyl-2-oxobutanoic acid => 2-Methylpropanoyl-CoA. 3-Methyl-2-oxobutanoic acid + CoA + NAD+ <=> 2-Methylpropanoyl-CoA + CO2 + NADH + H+ (R01210, EC 1.2.1.25). Catalysed by 2-oxoisovalerate dehydrogenase E1 component subunit alpha: GDS87_15090; 2-oxoisovalerate dehydrogenase E1 component subunit beta: GDS87_15085; dihydrolipoyl dehydrogenase: lpdA; 2-oxoisovalerate dehydrogenase E2 component (dihydrolipoyl transacylase): GDS87_15080.
(S)-3-Methyl-2-oxopentanoic acid => (S)-2-Methylbutanoyl-CoA. (S)-3-Methyl-2-oxopentanoic acid + CoA + NAD+ <=> (S)-2-Methylbutanoyl-CoA + CO2 + NADH + H+ (R03171, EC 1.2.1.25). Catalysed by 2-oxoisovalerate dehydrogenase E1 component subunit alpha: GDS87_15090; 2-oxoisovalerate dehydrogenase E1 component subunit beta: GDS87_15085; dihydrolipoyl dehydrogenase: lpdA; 2-oxoisovalerate dehydrogenase E2 component (dihydrolipoyl transacylase): GDS87_15080.
Oxaloacetate <=> L-Aspartate. L-Aspartate + 2-Oxoglutarate <=> Oxaloacetate + L-Glutamate (R00355, EC 2.6.1.1). Catalysed by aspartate aminotransferase: GDS87_07915.
alpha-Isopropylmalate => (2R,3S)-3-Isopropylmalate. (2R,3S)-3-Isopropylmalate <=> alpha-Isopropylmalate (R10170, EC 4.2.1.33). Catalysed by 3-isopropylmalate/(R)-2-methylmalate dehydratase large subunit: leuC; 3-isopropylmalate/(R)-2-methylmalate dehydratase small subunit: leuD.
(2R,3S)-3-Isopropylmalate => 4-Methyl-2-oxopentanoate. (2R,3S)-3-Isopropylmalate + NAD+ <=> 4-Methyl-2-oxopentanoate + CO2 + NADH + H+ (R10052, EC 1.1.1.85). Catalysed by 3-isopropylmalate dehydrogenase: leuB.
4-Methyl-2-oxopentanoate => 3-Methylbutanoyl-CoA. 4-Methyl-2-oxopentanoate + CoA + NAD+ <=> 3-Methylbutanoyl-CoA + CO2 + NADH + H+ (R01651, EC 1.2.1.25). Catalysed by 2-oxoisovalerate dehydrogenase E1 component subunit alpha: GDS87_15090; 2-oxoisovalerate dehydrogenase E1 component subunit beta: GDS87_15085; dihydrolipoyl dehydrogenase: lpdA; 2-oxoisovalerate dehydrogenase E2 component (dihydrolipoyl transacylase): GDS87_15080.
L-Alanine <=> Pyruvate. L-Alanine + Glyoxylate <=> Pyruvate + Glycine (R00369, EC 2.6.1.-). Catalysed by 2-aminoadipate transaminase: GDS87_14915.
2-(2'-Methylthio)ethylmalic acid <=> 3-(2'-Methylthio)ethylmalic acid (R08620, EC 4.2.1.170). Catalysed by 3-isopropylmalate/(R)-2-methylmalate dehydratase large subunit: leuC.
2-(3'-Methylthio)propylmalic acid <=> 3-(3'-Methylthio)propylmalic acid (R08624, EC 4.2.1.170). Catalysed by 3-isopropylmalate/(R)-2-methylmalate dehydratase large subunit: leuC.
2-(4'-Methylthio)butylmalic acid <=> 3-(4'-Methylthio)butylmalic acid (R08628, EC 4.2.1.170). Catalysed by 3-isopropylmalate/(R)-2-methylmalate dehydratase large subunit: leuC.
2-(5'-Methylthio)pentylmalic acid <=> 3-(5'-Methylthio)pentylmalic acid (R08634, EC 4.2.1.170). Catalysed by 3-isopropylmalate/(R)-2-methylmalate dehydratase large subunit: leuC.
2-(6'-Methylthio)hexylmalic acid <=> 3-(6'-Methylthio)hexylmalic acid (R08641, EC 4.2.1.170). Catalysed by 3-isopropylmalate/(R)-2-methylmalate dehydratase large subunit: leuC.
2-(7'-Methylthio)heptylmalic acid <=> 3-(7'-Methylthio)heptylmalic acid (R08645, EC 4.2.1.170). Catalysed by 3-isopropylmalate/(R)-2-methylmalate dehydratase large subunit: leuC.

Modules complete in this genome:
Ornithine biosynthesis, glutamate => ornithine (M00028)
Citrate cycle, first carbon oxidation, oxaloacetate => 2-oxoglutarate (M00010)
Citrate cycle, second carbon oxidation, 2-oxoglutarate => oxaloacetate (M00011)
Leucine biosynthesis, 2-oxoisovalerate => 2-oxoisocaproate (M00432)
Pyruvate oxidation, pyruvate => acetyl-CoA (M00307)

Related pathways:
Citrate cycle (TCA cycle); Arginine biosynthesis; Alanine, aspartate and glutamate metabolism; Glycine, serine and threonine metabolism; Cysteine and methionine metabolism; Valine, leucine and isoleucine biosynthesis; Lysine biosynthesis; Lysine degradation; Pyruvate metabolism; Propanoate metabolism; Methane metabolism
